Pathway: Mismatch repair - Bacteroides thetaiotaomicron 7330
KEGG pathway btho03430
Organism: Bacteroides thetaiotaomicron 7330 (Prokaryotes > Bacteria > Bacteroidota > Bacteroides)
Derived from the reference map by orthology, which does not show that the pathway is active here.
Class: Genetic Information Processing > Replication and repair

DNA mismatch repair (MMR) is a highly conserved biological pathway that plays a key role in maintaining genomic stability. MMR corrects DNA mismatches generated during DNA replication, thereby preventing mutations from becoming permanent in dividing cells. MMR also suppresses homologous recombination and was recently shown to play a role in DNA damage signaling. Defects in MMR are associated with genome-wide instability, predisposition to certain types of cancer including HNPCC, resistance to certain chemotherapeutic agents, and abnormalities in meiosis and sterility in mammalian systems. The Escherichia coli MMR pathway has been extensively studied and is well characterized. In E. coli, the mismatch-activated MutS-MutL-ATP complex licenses MutH to incise the nearest unmethylated GATC sequence. UvrD and an exonuclease generate a gap. This gap is filled by pol III and DNA ligase. The GATC sites are then methylated by Dam. Several human MMR proteins have been identified based on their homology to E. coli MMR proteins. These include human homologs of MutS and MutL. Although E. coli MutS and MutL proteins are homodimers, human MutS and MutL homologs are heterodimers. The role of hemimethylated dGATC sites as a signal for strand discrimination is not conserved from E. coli to human. Human MMR is presumed to be nick-directed in vivo, and is thought to discriminate daughter and template strands using a strand-specific nick.

Genes
* mutS_1 (Btheta7330_00001): DNA mismatch repair protein MutS [K03555]
* mutS_3 (Btheta7330_02197): DNA mismatch repair protein MutS [K03555]
* mutS2 (Btheta7330_03316): Endonuclease MutS2 [K07456]
* mutL (Btheta7330_00438): DNA mismatch repair protein MutL [K03572]
* helD (Btheta7330_01121): Helicase IV [K03657; EC 5.6.2.4]
* pcrA (Btheta7330_02239): ATP-dependent DNA helicase PcrA [K03657; EC 5.6.2.4]
* xseA (Btheta7330_00482): Exodeoxyribonuclease 7 large subunit [K03601; EC 3.1.11.6]
* Btheta7330_00483: exodeoxyribonuclease VII small subunit [K03602; EC 3.1.11.6]
* recJ (Btheta7330_00532): Single-stranded-DNA-specific exonuclease RecJ [K07462; EC 3.1.-.-]
* ssb (Btheta7330_01717): Single-stranded DNA-binding protein [K03111]
* dnaE (Btheta7330_00812): DNA polymerase III subunit alpha [K02337; EC 2.7.7.7]
* dnaN (Btheta7330_01858): DNA polymerase III subunit beta [K02338; EC 2.7.7.7]
* dnaX_1 (Btheta7330_01450): DNA polymerase III subunit tau [K02343; EC 2.7.7.7]
* Btheta7330_02519: DNA polymerase III subunit delta [K02340; EC 2.7.7.7]
* dnaX_2 (Btheta7330_04468): DNA polymerase III subunit tau [K02341; EC 2.7.7.7]
* polC (Btheta7330_01784): DNA polymerase III PolC-type [K02342; EC 2.7.7.7]
* Btheta7330_01859: DNA polymerase III subunit epsilon [K02342; EC 2.7.7.7]
* ligA (Btheta7330_02526): DNA ligase [K01972; EC 6.5.1.2]
